One subsystem of Gut microbiome atlas model msp_0196, a genome-scale metabolic model of Alistipes shahii (metagenomic species pangenome msp_0196): 21 reactions.
The model file names no subsystems; reactions are grouped by the subsystem or pathway that their identifiers have in BiGG, VMH, KEGG or MetaCyc, so a group may be only a fragment of its pathway.

reaction | equation | compartment | EC | gene rule | PMID
serine O-acetyltransferase | Acetyl-CoA + L-Serine -> CoA + O-Acetyl-L-serine | cytosol | 2.3.1.30 | - | -
L-Serine hydro-lyase (deaminating) | L-Serine <-> H2O + Dehydroalanine | cytosol | 4.3.1.17 | - | -
L-Cysteine L-homocysteine-lyase (deaminating) | H2O + L-Cysteine -> NH3 + Pyruvate + H2S | cytosol | 4.1.99.1, 4.4.1.1, 4.4.1.8 | - | -
L-Cystine Lysteine-lyase (deaminating) | H2O + L-Cystine <-> NH3 + Pyruvate + Thiocysteine | cytosol | 4.4.1.1, 4.4.1.8 | - | -
O-Acetyl-L-homoserine acetate-lyase (adding methanethiol) | H2S + O-Acetyl-L-homoserine -> Acetate + H+ + Homocysteine | cytosol | 2.5.1.49, 4.2.99.8, 4.2.99.10 | - | -
O3-Acetyl-L-serine acetate-lyase (adding hydrogen sulfide) | Acetate + S-sulfocysteine -> H2S2O3 + O-Acetyl-L-serine | cytosol | 2.5.1.47, 2.5.1.48 | - | -
O-Acetyl-L-homoserine acetate-lyase (adding methanethiol) | H2S2O3 + O-Acetyl-L-homoserine + trdrd -> Acetate + Sulfite + Homocysteine + trdox | cytosol | 2.5.1.49 | - | -
S-Adenosyl-L-homocysteine hydrolase | Adenosine + Homocysteine -> H2O + S-Adenosyl-homocysteine | cytosol | 3.3.1.1 | - | -
S-Adenosyl-L-homocysteine homocysteinylribohydrolase | H2O + S-Adenosyl-homocysteine <-> Adenine + S-Ribosylhomocysteine | cytosol | 3.2.2.9 | - | -
5'-Methylthioadenosine:orthophosphate | Phosphate + H+ + 5-Methylthioadenosine <-> Adenine + methylthioribose-1-phosphate | cytosol | 2.4.2.28 | - | -
5-Methyltetrahydrofolate:L-homocysteine S-methyltransferase | 5-Methyltetrahydrofolate + Homocysteine -> L-Methionine + Tetrahydrofolate | cytosol | 2.1.1.13, 2.1.1.14 | - | -
ATP:L-methione S-adenosyltransferase | H2O + ATP + L-Methionine <-> Phosphate + PPi + S-Adenosyl-L-methionine | cytosol | 2.5.1.6 | - | -
S-Adenosyl-L-methionine carboxy-lyase | S-Adenosyl-L-methionine + H+ -> CO2 + S-Adenosylmethioninamine | cytosol | 4.1.1.50 | - | -
2-keto-4-methylthiobutyrate transamination | L-Glutamate + 4-methylthio 2-oxobutyrate <-> 2-Oxoglutarate + L-Methionine | cytosol | 2.6.1.5, 2.6.1.57 | - | -
L-Cysteine:2-oxoglutarate aminotransferase | 2-Oxoglutarate + L-Cysteine <-> L-Glutamate + Mercaptopyruvate | cytosol | 2.6.1.3, 2.6.1.1 | - | -
L-Cysteate:2-oxoglutarate aminotransferase | 2-Oxoglutarate + L-Cysteate <-> L-Glutamate + 3-Sulfopyruvate | cytosol | 2.6.1.1 | - | -
3-Sulfino-L-alanine:2-oxoglutarate aminotransferase | L-Glutamate + 3-Sulfinopyruvate -> 2-Oxoglutarate + 3-Sulfinoalanine | cytosol | 2.6.1.1 | - | -
L-Cysteine:oxygen oxidoreductase | O2 + L-Cysteine -> H+ + 3-Sulfinoalanine | cytosol | 1.13.11.20 | - | -
Acetyl-CoA:L-homoserine O-acetyltransferase | Acetyl-CoA + L-Homoserine -> CoA + O-Acetyl-L-homoserine | cytosol | 2.3.1.31 | - | -
Succinyl-CoA:L-homoserine O-succinyltransferase | Succinyl-CoA + L-Homoserine -> CoA + O-Succinyl-L-homoserine | cytosol | 2.3.1.46 | - | -
L-cysteate bisulfite-lyase (deaminating) | H2O + L-Cysteate -> NH3 + Pyruvate + Sulfite | cytosol | 4.4.1.25 | - | -

Subsystem: Cysteine and methionine metabolism